# Glycine, serine and threonine metabolism - Actinomyces sp. zg-332
KEGG pathway actm00260
Organism: Actinomyces sp. zg-332 (Prokaryotes > Bacteria > Actinomycetota > Actinomyces)
Genes are placed on KEGG's reference pathway by orthology. The organism may not use every step.
Class: Metabolism > Amino acid metabolism

[Reactions]
- Glycine <=> L-Serine. 5,10-Methylenetetrahydrofolate + Glycine + H2O <=> Tetrahydrofolate + L-Serine (R00945, EC 2.1.2.1). Catalysed by glycine hydroxymethyltransferase: HCQ94_01000.
- L-Serine => Pyruvate. L-Serine <=> Pyruvate + Ammonia (R00220, EC 4.3.1.17, 4.3.1.19). Catalysed by L-serine dehydratase: HCQ94_00100; threonine dehydratase: ilvA (HCQ94_03415).
- Dihydrolipoylprotein => Lipoylprotein. Dihydrolipoylprotein + NAD+ <=> Lipoylprotein + NADH + H+ (R03815, EC 1.8.1.4). Catalysed by dihydrolipoyl dehydrogenase: lpdA (HCQ94_04105).
- L-Threonine <=> Glycine. L-Threonine <=> Glycine + Acetaldehyde (R00751, EC 4.1.2.48). Catalysed by threonine aldolase: HCQ94_03580.
- Glycine => Guanidinoacetate. L-Arginine + Glycine <=> L-Ornithine + Guanidinoacetate (R00565, EC 2.1.4.1). Catalysed by glycine amidinotransferase: HCQ94_05555.
- Glycine <=> L-Allothreonine. L-Allothreonine <=> Glycine + Acetaldehyde (R06171, EC 4.1.2.48). Catalysed by threonine aldolase: HCQ94_03580.
- L-Threonine => 2-Oxobutanoate. L-Threonine <=> 2-Oxobutanoate + Ammonia (R00996, EC 4.3.1.19). Catalysed by threonine dehydratase: ilvA.
- L-Serine => L-Tryptophan. L-Serine + Indoleglycerol phosphate <=> L-Tryptophan + D-Glyceraldehyde 3-phosphate + H2O (R02722, EC 4.2.1.20). Catalysed by tryptophan synthase beta chain: trpB (HCQ94_04505).
- 2-Phospho-D-glycerate <=> 3-Phospho-D-glycerate (R01518, EC 5.4.2.11). Catalysed by 2,3-bisphosphoglycerate-dependent phosphoglycerate mutase: HCQ94_00210.
